Inositol phosphate metabolism - Rickettsia rickettsii Hino
KEGG pathway rrn00562
Organism: Rickettsia rickettsii Hino (Prokaryotes > Bacteria > Alphaproteobacteria > Rickettsia)
Derived from the reference map by orthology, which does not show that the pathway is active here.
Class: Metabolism > Carbohydrate metabolism

Reactions:
1D-myo-Inositol 3-phosphate => myo-Inositol. 1D-myo-Inositol 3-phosphate + H2O <=> myo-Inositol + Orthophosphate (R01187, EC 3.1.3.25). Catalysed by myo-inositol-1(or 4)-monophosphatase: RPJ_01815.
Inositol 1-phosphate => myo-Inositol. Inositol 1-phosphate + H2O <=> myo-Inositol + Orthophosphate (R01185, EC 3.1.3.25). Catalysed by myo-inositol-1(or 4)-monophosphatase: RPJ_01815.
myo-Inositol 4-phosphate => myo-Inositol. myo-Inositol 4-phosphate + H2O <=> myo-Inositol + Orthophosphate (R01186, EC 3.1.3.25). Catalysed by myo-inositol-1(or 4)-monophosphatase: RPJ_01815.
